One subsystem of Lactobacillus jensenii 269-3 (Tjmoutinho/Lactobacillus), a genome-scale metabolic model of Lactobacillus jensenii: 97 reactions and 59 genes.
The model file names no subsystems; reactions are grouped by the subsystem or pathway that their identifiers have in BiGG, VMH, KEGG or MetaCyc, so a group may be only a fragment of its pathway.

1. hydrogenase (ubiquinone-8: 2 protons), EC 1.18.99.1
   2 H+ [cytosol] + H2 [cytosol] + Ubiquinone-8 [cytosol] → 2 H+ [extracellular] + Ubiquinol-8 [cytosol]
   Genes: 596325_._3_._peg_._921

2. L-methionine R-oxide transport via ABC system
   H2O [cytosol] + ATP [cytosol] + L-methionine R-oxide [extracellular] → ADP [cytosol] + Phosphate [cytosol] + H+ [cytosol] + L-methionine R-oxide [cytosol]
   Genes: 596325_._3_._peg_._337 and 596325_._3_._peg_._339

3. Lead (Pb+2) ABC transporter
   H2O [cytosol] + ATP [cytosol] + Pb [cytosol] → ADP [cytosol] + Phosphate [cytosol] + H+ [cytosol] + Pb [extracellular]
   Genes: 596325_._3_._peg_._482

4. glycine transport in/out via proton symport, EC 2.A.3.1.-
   Glycine [extracellular] + H+ [extracellular] ⇌ Glycine [cytosol] + H+ [cytosol]
   Genes: 596325_._3_._peg_._985

5. oligopeptide-transporting ATPase, EC 3.6.3.23, 3.A.1.5.-
   H2O [cytosol] + ATP [cytosol] + L-alanylglycine [extracellular] → ADP [cytosol] + Phosphate [cytosol] + H+ [cytosol] + L-alanylglycine [cytosol]
   Genes: 596325_._3_._peg_._425 or 596325_._3_._peg_._423 or 596325_._3_._peg_._426 or (596325_._3_._peg_._420 or 596325_._3_._peg_._421 or 596325_._3_._peg_._422)

6. Dipeptide transport via ABC system (ala-thr), EC 3.A.1.5.-
   H2O [cytosol] + ATP [cytosol] + ala-L-Thr-L [extracellular] → ADP [cytosol] + Phosphate [cytosol] + H+ [cytosol] + ala-L-Thr-L [cytosol]
   Genes: 596325_._3_._peg_._425 or 596325_._3_._peg_._423 or 596325_._3_._peg_._426 or (596325_._3_._peg_._420 or 596325_._3_._peg_._421 or 596325_._3_._peg_._422)

7. phosphate ABC transporter permease protein
   PPi [cytosol] + H+ [cytosol] → PPi [extracellular] + H+ [extracellular]
   Genes: 596325_._3_._peg_._604

8. Dipeptide transport via ABC system (ala-glu), EC 3.A.1.5.-
   H2O [cytosol] + ATP [cytosol] + ala-L-glu-L [extracellular] → ADP [cytosol] + Phosphate [cytosol] + H+ [cytosol] + ala-L-glu-L [cytosol]
   Genes: 596325_._3_._peg_._425 or 596325_._3_._peg_._423 or 596325_._3_._peg_._426 or (596325_._3_._peg_._420 or 596325_._3_._peg_._421 or 596325_._3_._peg_._422)

9. salicin transport via PEP:Pyr PTS
   Phosphoenolpyruvate [cytosol] + Salicin [extracellular] ⇌ Pyruvate [cytosol] + Salicin-6P [cytosol]
   Genes: 596325_._3_._peg_._20 and 596325_._3_._peg_._20 and 596325_._3_._peg_._20 and 596325_._3_._peg_._557

10. D-glucosamine transport via PEP:Pyr PTS
   Phosphoenolpyruvate [cytosol] + GLUM [extracellular] ⇌ Pyruvate [cytosol] + D-Glucosamine phosphate [cytosol]
   Genes: 596325_._3_._peg_._557

11. D-fructose transport via PEP:Pyr PTS
   Phosphoenolpyruvate [cytosol] + D-Fructose [extracellular] ⇌ Pyruvate [cytosol] + D-fructose-1-phosphate [cytosol]
   Genes: 596325_._3_._peg_._557 and 596325_._3_._peg_._77 and 596325_._3_._peg_._77 and 596325_._3_._peg_._77

12. mannitol transport via PEP:Pyr PTS
   Phosphoenolpyruvate [cytosol] + D-Mannitol [extracellular] ⇌ Pyruvate [cytosol] + D-mannitol-1-phosphate [cytosol]
   Genes: 596325_._3_._peg_._557

13. maltose transport via PEP:Pyr PTS
   Phosphoenolpyruvate [cytosol] + Maltose [extracellular] ⇌ Pyruvate [cytosol] + maltose-6-phosphate [cytosol]
   Genes: 596325_._3_._peg_._557

14. sucrose transport via PEP:Pyr PTS
   Phosphoenolpyruvate [cytosol] + Sucrose [extracellular] ⇌ Pyruvate [cytosol] + 6-Phosphosucrose [cytosol]
   Genes: 596325_._3_._peg_._405 and 596325_._3_._peg_._405 and 596325_._3_._peg_._557

15. Galactitol transport via PEP:Pyr PTS
   Phosphoenolpyruvate [cytosol] + Dulcose [extracellular] ⇌ Pyruvate [cytosol] + Galactitol 1-phosphate [cytosol]
   Genes: 596325_._3_._peg_._557

16. N-Acetyl-D-glucosamine transport via PEP:Pyr PTS
   Phosphoenolpyruvate [cytosol] + N-Acetyl-D-glucosamine [extracellular] ⇌ Pyruvate [cytosol] + N-Acetyl-D-glucosamine 6-phosphate [cytosol]
   Genes: 596325_._3_._peg_._557

17. arbutin transport via PEP:Pyr PTS
   Phosphoenolpyruvate [cytosol] + Ursin [extracellular] ⇌ Pyruvate [cytosol] + Arbutin-6P [cytosol]
   Genes: 596325_._3_._peg_._20 and 596325_._3_._peg_._20 and 596325_._3_._peg_._20 and 596325_._3_._peg_._557

18. Lactose transport via PEP:Pyr PTS
   Phosphoenolpyruvate [cytosol] + LACT [extracellular] ⇌ Pyruvate [cytosol] + Lactose-6-phosphate [cytosol]
   Genes: 596325_._3_._peg_._105 or 596325_._3_._peg_._107 or 596325_._3_._peg_._105

19. D-sorbitol transport via PEP:Pyr PTS
   Phosphoenolpyruvate [cytosol] + Sorbitol [extracellular] ⇌ Pyruvate [cytosol] + Sorbitol 6-phosphate [cytosol]
   Genes: 596325_._3_._peg_._557

20. D-mannose transport via PEP:Pyr PTS
   Phosphoenolpyruvate [cytosol] + D-Mannose [extracellular] ⇌ Pyruvate [cytosol] + D-mannose-6-phosphate [cytosol]
   Genes: 596325_._3_._peg_._983 or (596325_._3_._peg_._557 and 596325_._3_._peg_._981 and 596325_._3_._peg_._981 and 596325_._3_._peg_._982)

21. D-glucose transport via PEP:Pyr PTS
   D-Glucose [extracellular] + Phosphoenolpyruvate [cytosol] ⇌ Pyruvate [cytosol] + D-glucose-6-phosphate [cytosol]
   Genes: 596325_._3_._peg_._557

22. trehalose transport via PEP:Pyr PTS
   Phosphoenolpyruvate [cytosol] + TRHL [extracellular] ⇌ Pyruvate [cytosol] + Trehalose 6-phosphate [cytosol]
   Genes: 596325_._3_._peg_._1347 and 596325_._3_._peg_._1347 and 596325_._3_._peg_._557

23. cellobiose transport via PEP:Pyr PTS
   Phosphoenolpyruvate [cytosol] + CELB [extracellular] ⇌ Pyruvate [cytosol] + cellobiose 6-phoshate [cytosol]
   Genes: ((596325_._3_._peg_._104 or 596325_._3_._peg_._1091 or 596325_._3_._peg_._1396 or 596325_._3_._peg_._588) and 596325_._3_._peg_._1397) or 596325_._3_._peg_._1398

24. Cadmium-translocating P-type ATPase, EC 3.6.3.3, 3.6.3.46, 3.A.3.-.-
   H2O [cytosol] + ATP [cytosol] + Cd2+ [cytosol] → ADP [cytosol] + Phosphate [cytosol] + H+ [cytosol] + Cd2+ [extracellular]
   Genes: 596325_._3_._peg_._482

25. ATP phosphohydrolase (glycerol-3-phosphate-importing), EC 3.6.3.20, 7.6.2.j
   H2O [cytosol] + ATP [cytosol] + Glycerol-3-phosphate [extracellular] → ADP [cytosol] + Phosphate [cytosol] + H+ [cytosol] + Glycerol-3-phosphate [cytosol]
   Genes: 596325_._3_._peg_._1151 or 596325_._3_._peg_._1153

26. H2Ot5
   H2O [cytosol] → H2O [extracellular]

27. Na+/glutamate symport
   L-Glutamate [extracellular] + Na+ [extracellular] ⇌ L-Glutamate [cytosol] + Na+ [cytosol]
   Genes: 596325_._3_._peg_._243

28. oligopeptide-transporting ATPase, EC 3.6.3.23, 3.A.1.5.-
   H2O [cytosol] + ATP [cytosol] + Cys-Gly [extracellular] → ADP [cytosol] + Phosphate [cytosol] + H+ [cytosol] + Cys-Gly [cytosol]
   Genes: 596325_._3_._peg_._425 or 596325_._3_._peg_._423 or 596325_._3_._peg_._426 or (596325_._3_._peg_._420 or 596325_._3_._peg_._421 or 596325_._3_._peg_._422)

29. arginine/ornithine antiporter
   L-Arginine [extracellular] + Ornithine [cytosol] ⇌ L-Arginine [cytosol] + Ornithine [extracellular]
   Genes: 596325_._3_._peg_._1240 or 596325_._3_._peg_._233 or 596325_._3_._peg_._703

30. oligopeptide-transporting ATPase, EC 3.6.3.23, 3.A.1.5.-
   H2O [cytosol] + ATP [cytosol] + Gly-Met [extracellular] → ADP [cytosol] + Phosphate [cytosol] + H+ [cytosol] + Gly-Met [cytosol]
   Genes: 596325_._3_._peg_._425 or 596325_._3_._peg_._423 or 596325_._3_._peg_._426 or (596325_._3_._peg_._420 or 596325_._3_._peg_._421 or 596325_._3_._peg_._422)

31. phosphate-transporting ATPase, EC 3.6.3.27, 3.A.1.7.-, 7.3.2.1
   H2O [cytosol] + ATP [cytosol] + Phosphate [extracellular] ⇌ ADP [cytosol] + 2 Phosphate [cytosol] + H+ [cytosol]
   Genes: 596325_._3_._peg_._237 and 596325_._3_._peg_._238 and 596325_._3_._peg_._239 and 596325_._3_._peg_._240

32. nonpolar-amino-acid-transporting ATPase, EC 3.6.3.22
   H2O [cytosol] + ATP [cytosol] + L-Methionine [extracellular] → ADP [cytosol] + Phosphate [cytosol] + L-Methionine [cytosol] + H+ [cytosol]
   Genes: 596325_._3_._peg_._337 and 596325_._3_._peg_._339

33. cytochrome oxidase bo3 (ubiquinol-8: 2.5 protons)
   0.5 O2 [cytosol] + 2.5 H+ [cytosol] + Ubiquinol-8 [cytosol] → H2O [cytosol] + 2.5 H+ [extracellular] + Ubiquinone-8 [cytosol]
   Genes: 596325_._3_._peg_._921 and 596325_._3_._peg_._922

34. zinc transport via ABC system, EC 3.A.1.15.-, 7.2.2.s
   H2O [cytosol] + ATP [cytosol] + Zn2+ [extracellular] → ADP [cytosol] + Phosphate [cytosol] + Zn2+ [cytosol] + H+ [cytosol]
   Genes: 596325_._3_._peg_._79

35. oligopeptide-transporting ATPase, EC 3.6.3.23, 3.A.1.5.-
   H2O [cytosol] + ATP [cytosol] + ala-L-asp-L [extracellular] → ADP [cytosol] + Phosphate [cytosol] + H+ [cytosol] + ala-L-asp-L [cytosol]
   Genes: 596325_._3_._peg_._425 or 596325_._3_._peg_._423 or 596325_._3_._peg_._426 or (596325_._3_._peg_._420 or 596325_._3_._peg_._421 or 596325_._3_._peg_._422)

36. Gly-Phe ABC transporters, EC 3.A.1.5.-
   H2O [cytosol] + ATP [cytosol] + Gly-Phe [extracellular] → ADP [cytosol] + Phosphate [cytosol] + H+ [cytosol] + Gly-Phe [cytosol]
   Genes: 596325_._3_._peg_._425 or 596325_._3_._peg_._423 or 596325_._3_._peg_._426 or (596325_._3_._peg_._420 or 596325_._3_._peg_._421 or 596325_._3_._peg_._422)

37. D-serine transport via proton symport, EC 2.A.3.1.-
   H+ [extracellular] + D-Serine [extracellular] ⇌ H+ [cytosol] + D-Serine [cytosol]
   Genes: 596325_._3_._peg_._985

38. SERt2, EC 2.A.42.-.-
   L-Serine [extracellular] + H+ [extracellular] ⇌ L-Serine [cytosol] + H+ [cytosol]
   Genes: 596325_._3_._peg_._985

39. D-methionine transport via ABC system, EC 7.4.2.j
   H2O [cytosol] + ATP [cytosol] + D-Methionine [extracellular] → ADP [cytosol] + Phosphate [cytosol] + H+ [cytosol] + D-Methionine [cytosol]
   Genes: 596325_._3_._peg_._337 and 596325_._3_._peg_._339

40. Gly-Cys ABC transporters, EC 3.A.1.5.-
   H2O [cytosol] + ATP [cytosol] + Gly-Cys [extracellular] → ADP [cytosol] + Phosphate [cytosol] + H+ [cytosol] + Gly-Cys [cytosol]
   Genes: 596325_._3_._peg_._425 or 596325_._3_._peg_._423 or 596325_._3_._peg_._426 or (596325_._3_._peg_._420 or 596325_._3_._peg_._421 or 596325_._3_._peg_._422)

41. Xanthine ion-coupled transport, EC 2.A.40.-.-
   H+ [extracellular] + XAN [extracellular] ⇌ H+ [cytosol] + XAN [cytosol]
   Genes: 596325_._3_._peg_._176

42. oligopeptide-transporting ATPase, EC 3.6.3.23, 3.A.1.5.-
   H2O [cytosol] + ATP [cytosol] + Gly-Gln [extracellular] → ADP [cytosol] + Phosphate [cytosol] + H+ [cytosol] + Gly-Gln [cytosol]
   Genes: 596325_._3_._peg_._425 or 596325_._3_._peg_._423 or 596325_._3_._peg_._426 or (596325_._3_._peg_._420 or 596325_._3_._peg_._421 or 596325_._3_._peg_._422)

43. riboflavin transport in via proton symport
   H+ [extracellular] + Riboflavin [extracellular] ⇌ H+ [cytosol] + Riboflavin [cytosol]
   Genes: 596325_._3_._peg_._821

44. D-alanine transport via proton symport, EC 2.A.3.1.-
   H+ [extracellular] + D-Alanine [extracellular] ⇌ H+ [cytosol] + D-Alanine [cytosol]
   Genes: 596325_._3_._peg_._985 or 596325_._3_._peg_._985

45. Na+/malate symporter
   L-Malate [extracellular] + Na+ [extracellular] ⇌ L-Malate [cytosol] + Na+ [cytosol]
   Genes: 596325_._3_._peg_._1517 or 596325_._3_._peg_._799

46. Maltose permease MAL31, EC 2.A.56.-.-
   H+ [extracellular] + L-Malate [extracellular] ⇌ H+ [cytosol] + L-Malate [cytosol]
   Genes: 596325_._3_._peg_._1517 or 596325_._3_._peg_._799

47. monosaccharide-transporting ATPase, EC 3.6.3.17
   H2O [cytosol] + ATP [cytosol] + Thyminose [extracellular] → ADP [cytosol] + Phosphate [cytosol] + H+ [cytosol] + Thyminose [cytosol]
   Genes: 596325_._3_._peg_._1508 and 596325_._3_._peg_._1509 and 596325_._3_._peg_._1510

48. L-lactate reversible transport via proton symport
   H+ [extracellular] + L-Lactate [extracellular] ⇌ H+ [cytosol] + L-Lactate [cytosol]
   Genes: 596325_._3_._peg_._82

49. Inorganic phosphate transporter, EC 2.A.20.-.-
   Phosphate [cytosol] + H+ [cytosol] → Phosphate [extracellular] + H+ [extracellular]
   Genes: 596325_._3_._peg_._604

50. Gly-Try ABC transporters, EC 3.A.1.5.-
   H2O [cytosol] + ATP [cytosol] + Gly-Tyr [extracellular] → ADP [cytosol] + Phosphate [cytosol] + H+ [cytosol] + Gly-Tyr [cytosol]
   Genes: 596325_._3_._peg_._425 or 596325_._3_._peg_._423 or 596325_._3_._peg_._426 or (596325_._3_._peg_._420 or 596325_._3_._peg_._421 or 596325_._3_._peg_._422)

51. ATP phosphohydrolase (ferric-ion-transporting), EC 3.6.3.30, 7.2.2.e
   H2O [cytosol] + ATP [cytosol] + fe3 [extracellular] → ADP [cytosol] + Phosphate [cytosol] + H+ [cytosol] + fe3 [cytosol]

52. Proton sodium antiport
   H+ [cytosol] + Na+ [extracellular] ⇌ H+ [extracellular] + Na+ [cytosol]
   Genes: 596325_._3_._peg_._1072 or 596325_._3_._peg_._1072

53. cobalt transport in/out via permease (no H+)
   Co2+ [cytosol] ⇌ Co2+ [extracellular]
   Genes: 596325_._3_._peg_._1157

54. L-methionine S-oxide transport via ABC system
   H2O [cytosol] + ATP [cytosol] + L-Methionine S-oxide [extracellular] → ADP [cytosol] + Phosphate [cytosol] + H+ [cytosol] + L-Methionine S-oxide [cytosol]
   Genes: 596325_._3_._peg_._337 and 596325_._3_._peg_._339

55. Transport of a-ketoglutarate, extracellular, EC 2.A.1.6.-
   2-Oxoglutarate [extracellular] + H+ [extracellular] ⇌ 2-Oxoglutarate [cytosol] + H+ [cytosol]
   Genes: 596325_._3_._peg_._1517 or 596325_._3_._peg_._799

56. Mercury (Hg+2) ABC transporter
   H2O [cytosol] + ATP [cytosol] + Hg2+ [cytosol] → ADP [cytosol] + Phosphate [cytosol] + H+ [cytosol] + Hg2+ [extracellular]
   Genes: 596325_._3_._peg_._482

57. oligopeptide-transporting ATPase, EC 3.6.3.23, 3.A.1.5.-
   H2O [cytosol] + ATP [cytosol] + Ala-Leu [extracellular] → ADP [cytosol] + Phosphate [cytosol] + H+ [cytosol] + Ala-Leu [cytosol]
   Genes: 596325_._3_._peg_._425 or 596325_._3_._peg_._423 or 596325_._3_._peg_._426 or (596325_._3_._peg_._420 or 596325_._3_._peg_._421 or 596325_._3_._peg_._422)

58. oligopeptide-transporting ATPase, EC 3.6.3.23
   H2O [cytosol] + ATP [cytosol] + gly-asp-L [extracellular] → ADP [cytosol] + Phosphate [cytosol] + H+ [cytosol] + gly-asp-L [cytosol]
   Genes: 596325_._3_._peg_._425 or 596325_._3_._peg_._423 or 596325_._3_._peg_._426 or (596325_._3_._peg_._420 or 596325_._3_._peg_._421 or 596325_._3_._peg_._422)

59. cytochrome oxidase bd (menaquinol-8: 2 protons)
   0.5 O2 [cytosol] + 2 H+ [cytosol] + Menaquinol 8 [cytosol] → H2O [cytosol] + 2 H+ [extracellular] + Menaquinone 8 [cytosol]
   Genes: 596325_._3_._peg_._921 or 596325_._3_._peg_._922

60. Hypoxanthine ion-coupled transport
   H+ [extracellular] + HYXN [extracellular] ⇌ H+ [cytosol] + HYXN [cytosol]
   Genes: 596325_._3_._peg_._938 or 596325_._3_._peg_._939

61. Dipeptide transport via ABC system (gly-pro-L), EC 3.A.1.5.-
   H2O [cytosol] + ATP [cytosol] + gly-pro-L [extracellular] → ADP [cytosol] + Phosphate [cytosol] + H+ [cytosol] + gly-pro-L [cytosol]
   Genes: 596325_._3_._peg_._425 or 596325_._3_._peg_._423 or 596325_._3_._peg_._426 or (596325_._3_._peg_._420 or 596325_._3_._peg_._421 or 596325_._3_._peg_._422)

62. Gly-Leu ABC transporters, EC 3.A.1.5.-
   H2O [cytosol] + ATP [cytosol] + Gly-Leu [extracellular] → ADP [cytosol] + Phosphate [cytosol] + H+ [cytosol] + Gly-Leu [cytosol]
   Genes: 596325_._3_._peg_._425 or 596325_._3_._peg_._423 or 596325_._3_._peg_._426 or (596325_._3_._peg_._420 or 596325_._3_._peg_._421 or 596325_._3_._peg_._422)

63. ABC-type manganese permease complex, EC 3.6.3.35, 3.A.1.15.-, 7.2.2.c
   H2O [cytosol] + ATP [cytosol] + Mn2+ [extracellular] → ADP [cytosol] + Phosphate [cytosol] + Mn2+ [cytosol] + H+ [cytosol]
   Genes: 596325_._3_._peg_._180

64. O2 transport via diffusion
   O2 [extracellular] ⇌ O2 [cytosol]

65. Dipeptide transport via ABC system (gly-glu)
   H2O [cytosol] + ATP [cytosol] + gly-glu-L [extracellular] → ADP [cytosol] + Phosphate [cytosol] + H+ [cytosol] + gly-glu-L [cytosol]
   Genes: 596325_._3_._peg_._425 or 596325_._3_._peg_._423 or 596325_._3_._peg_._426 or (596325_._3_._peg_._420 or 596325_._3_._peg_._421 or 596325_._3_._peg_._422)

66. oligopeptide-transporting ATPase, EC 3.6.3.23, 3.A.1.5.-
   H2O [cytosol] + ATP [cytosol] + Ala-Gln [extracellular] → ADP [cytosol] + Phosphate [cytosol] + H+ [cytosol] + Ala-Gln [cytosol]
   Genes: 596325_._3_._peg_._425 or 596325_._3_._peg_._423 or 596325_._3_._peg_._426 or (596325_._3_._peg_._420 or 596325_._3_._peg_._421 or 596325_._3_._peg_._422)

67. Uracil permease, EC 2.A.40.-.-
   H+ [extracellular] + Uracil [extracellular] ⇌ H+ [cytosol] + Uracil [cytosol]
   Genes: 596325_._3_._peg_._242

68. ATP phosphohydrolase (polar-amino-acid-importing), EC 3.6.3.21, 7.4.2.1
   H2O [cytosol] + ATP [cytosol] + L-Glutamine [extracellular] → ADP [cytosol] + Phosphate [cytosol] + L-Glutamine [cytosol] + H+ [cytosol]
   Genes: 596325_._3_._peg_._608

69. Dipeptide transport via ABC system (met-ala), EC 3.A.1.5.-
   H2O [cytosol] + ATP [cytosol] + met-L-ala-L [extracellular] → ADP [cytosol] + Phosphate [cytosol] + H+ [cytosol] + met-L-ala-L [cytosol]
   Genes: 596325_._3_._peg_._425 or 596325_._3_._peg_._423 or 596325_._3_._peg_._426 or (596325_._3_._peg_._420 or 596325_._3_._peg_._421 or 596325_._3_._peg_._422)

70. Dipeptide transport via ABC system (gly-asn), EC 3.A.1.5.-
   H2O [cytosol] + ATP [cytosol] + gly-asn-L [extracellular] → ADP [cytosol] + Phosphate [cytosol] + H+ [cytosol] + gly-asn-L [cytosol]
   Genes: 596325_._3_._peg_._425 or 596325_._3_._peg_._423 or 596325_._3_._peg_._426 or (596325_._3_._peg_._420 or 596325_._3_._peg_._421 or 596325_._3_._peg_._422)

71. Potassium uptake, EC 1.A.1.-.-
   K+ [extracellular] ⇌ K+ [cytosol]
   Genes: 596325_._3_._peg_._1224

72. oligopeptide-transporting ATPase, EC 3.6.3.23, 3.A.1.5.-
   H2O [cytosol] + ATP [cytosol] + Ala-His [extracellular] → ADP [cytosol] + Phosphate [cytosol] + H+ [cytosol] + Ala-His [cytosol]
   Genes: 596325_._3_._peg_._425 or 596325_._3_._peg_._423 or 596325_._3_._peg_._426 or (596325_._3_._peg_._420 or 596325_._3_._peg_._421 or 596325_._3_._peg_._422)

73. thiamine transport via ABC system, EC 7.6.2.p
   H2O [cytosol] + ATP [cytosol] + Thiamin [extracellular] → ADP [cytosol] + Phosphate [cytosol] + H+ [cytosol] + Thiamin [cytosol]
   Genes: 596325_._3_._peg_._1432 and 596325_._3_._peg_._1433

74. CO2 transporter via diffusion
   CO2 [extracellular] ⇌ CO2 [cytosol]

75. NMN permease
   Nicotinamide ribonucleotide [extracellular] → Nicotinamide ribonucleotide [cytosol]

76. Pantothenate sodium symporter
   PAN [extracellular] + Na+ [extracellular] → PAN [cytosol] + Na+ [cytosol]

77. Octadecanoate transport via proton symport
   H+ [extracellular] + ocdca [extracellular] → H+ [cytosol] + ocdca [cytosol]

78. CoA transporter
   CoA [extracellular] → CoA [cytosol]

79. NADH dehydrogenase (demethylmenaquinone-8 & 2.8 protons), EC 1.6.5.3
   NAD [cytosol] + 2.8 H+ [extracellular] + 2-Demethylmenaquinol 8 [cytosol] → NADH [cytosol] + 3.8 H+ [cytosol] + 2-Demethylmenaquinone 8 [cytosol]

80. calcium transport in/out via proton antiporter, EC 2.A.19.-.-
   Ca2+ [extracellular] + H+ [cytosol] → Ca2+ [cytosol] + H+ [extracellular]

81. folate transport via proton simport
   H+ [extracellular] + Folate [extracellular] → H+ [cytosol] + Folate [cytosol]

82. L-lysine reversible transport via proton symport
   L-Lysine [extracellular] + H+ [extracellular] → L-Lysine [cytosol] + H+ [cytosol]

83. chlorideion transport out via diffusion
   Cl- [extracellular] → Cl- [cytosol]

84. Heme transport via ABC system
   H2O [cytosol] + ATP [cytosol] + Heme [extracellular] → ADP [cytosol] + Phosphate [cytosol] + Heme [cytosol] + H+ [cytosol]

85. Branched chain amino acid:H+ symporter (Isoleucine)
   H+ [extracellular] + L-Isoleucine [extracellular] → H+ [cytosol] + L-Isoleucine [cytosol]

86. Menaquinone transport
   Menaquinone 7 [extracellular] → Menaquinone 7 [cytosol]

87. M-diaminopimelic acid ABC transport, EC 7.4.2.-
   H2O [cytosol] + ATP [cytosol] + meso-2,6-Diaminopimelate [extracellular] → ADP [cytosol] + Phosphate [cytosol] + H+ [cytosol] + meso-2,6-Diaminopimelate [cytosol]

88. spermidine transport via ABC system, EC 3.6.3.31
   H2O [cytosol] + ATP [cytosol] + Spermidine [extracellular] → ADP [cytosol] + Phosphate [cytosol] + H+ [cytosol] + Spermidine [cytosol]

89. sulfate transport in via proton symport, EC 2.A.53.-.-
   Sulfate [extracellular] + H+ [extracellular] → Sulfate [cytosol] + H+ [cytosol]

90. L-tryptophan transport in via proton symport, EC 2.A.3.1.-
   L-Tryptophan [extracellular] + H+ [extracellular] → L-Tryptophan [cytosol] + H+ [cytosol]

91. L-valine transport in via proton symport
   H+ [extracellular] + L-Valine [extracellular] → H+ [cytosol] + L-Valine [cytosol]

92. Copper transport via ABC system
   H2O [cytosol] + ATP [cytosol] + Cu2+ [extracellular] → ADP [cytosol] + Phosphate [cytosol] + Cu2+ [cytosol] + H+ [cytosol]
   Genes: 596325_._3_._peg_._482

93. Copper-transporting ATPase, EC 3.6.3.-, 3.6.3.4, 3.A.3.-.-
   H2O [cytosol] + ATP [cytosol] + Cu2+ [cytosol] → ADP [cytosol] + Phosphate [cytosol] + Cu2+ [extracellular] + H+ [cytosol]
   Genes: 596325_._3_._peg_._482

94. Mg2+-importing ATPase, EC 3.6.3.2, 7.2.2.m
   H2O [cytosol] + ATP [cytosol] + Mg [extracellular] → ADP [cytosol] + Phosphate [cytosol] + H+ [cytosol] + Mg [cytosol]

95. magnesium transport in/out via permease (no H+), EC 1.A.35.-.-
   Mg [cytosol] ⇌ Mg [extracellular]
   Genes: 596325_._3_._peg_._1157

96. monosaccharide-transporting ATPase, EC 3.6.3.17
   H2O [cytosol] + ATP [cytosol] + D-Ribose [extracellular] → ADP [cytosol] + Phosphate [cytosol] + H+ [cytosol] + D-Ribose [cytosol]
   Genes: (596325_._3_._peg_._1508 and 596325_._3_._peg_._1509 and 596325_._3_._peg_._1510) or 596325_._3_._peg_._131

97. D-ribose transport out via ABC system, EC 3.A.1.2.-
   H2O [cytosol] + ATP [cytosol] + D-Ribose [cytosol] → ADP [cytosol] + Phosphate [cytosol] + H+ [cytosol] + D-Ribose [extracellular]
   Genes: 596325_._3_._peg_._1508 and 596325_._3_._peg_._1509 and 596325_._3_._peg_._1510

Genes: 596325_._3_._peg_._921, 596325_._3_._peg_._337, 596325_._3_._peg_._339, 596325_._3_._peg_._482, 596325_._3_._peg_._985, 596325_._3_._peg_._425, 596325_._3_._peg_._423, 596325_._3_._peg_._426, 596325_._3_._peg_._420, 596325_._3_._peg_._421, 596325_._3_._peg_._422, 596325_._3_._peg_._604, 596325_._3_._peg_._20, 596325_._3_._peg_._557, 596325_._3_._peg_._77, 596325_._3_._peg_._1151, 596325_._3_._peg_._1153, 596325_._3_._peg_._243, 596325_._3_._peg_._1240, 596325_._3_._peg_._233, 596325_._3_._peg_._703, 596325_._3_._peg_._237, 596325_._3_._peg_._238, 596325_._3_._peg_._239, 596325_._3_._peg_._240, 596325_._3_._peg_._922, 596325_._3_._peg_._79, 596325_._3_._peg_._405, 596325_._3_._peg_._105, 596325_._3_._peg_._107, 596325_._3_._peg_._176, 596325_._3_._peg_._821, 596325_._3_._peg_._1517, 596325_._3_._peg_._799, 596325_._3_._peg_._983, 596325_._3_._peg_._981, 596325_._3_._peg_._982, 596325_._3_._peg_._1508, 596325_._3_._peg_._1509, 596325_._3_._peg_._1510, 596325_._3_._peg_._82, 596325_._3_._peg_._1072, 596325_._3_._peg_._1157, 596325_._3_._peg_._1347, 596325_._3_._peg_._131, 596325_._3_._peg_._938, 596325_._3_._peg_._939, 596325_._3_._peg_._180, 596325_._3_._peg_._242, 596325_._3_._peg_._608, 596325_._3_._peg_._1224, 596325_._3_._peg_._1432, 596325_._3_._peg_._1433, 596325_._3_._peg_._104, 596325_._3_._peg_._1091, 596325_._3_._peg_._1396, 596325_._3_._peg_._588, 596325_._3_._peg_._1397, 596325_._3_._peg_._1398

Subsystem: Transport